Beta oxidation of di-unsaturated fatty acids (n-6) (mitochondrial) in Homo sapiens
Subsystem of RPMI_8226 (SysBioChalmers/EnzymeConstrained_humanModels), a genome-scale metabolic model of Homo sapiens. It holds 19 reactions and 15 genes.

- FAD + linoleoyl-CoA → FADH2 + trans,cis,cis-2,9,12-octadecatrienoyl-CoA in the mitochondria. HMR_3275 (EC 1.3.8.7, 1.3.8.8, 1.3.8.9, 1.3.99.-), encoded by ACADVL or ACADM or ACAD9. PMID 8973539, 10407780, 11356167.
- H2O + trans,cis,cis-2,9,12-octadecatrienoyl-CoA → (3S)-3-hydroxylinoleoyl-CoA in the mitochondria. HMR_3277 (EC 4.2.1.17), encoded by HADHA and EHHADH and ECHS1. PMID 9920399, 10407780, 7923814, 9568246.
- (3S)-3-hydroxylinoleoyl-CoA + NAD+ → 3-oxolinoleoyl-CoA + H+ + NADH in the mitochondria. HMR_3278 (EC 1.1.1.35, 1.1.1.211), encoded by HSD17B10 and HADHA and HADH. PMID 7846063.
- 3-oxolinoleoyl-CoA + CoA → acetyl-CoA + cis,cis-palmito-7,10-dienoyl-CoA in the mitochondria. HMR_3279 (EC 2.3.1.16, 1.1.1.211), encoded by HADHA and HADHB and ACAA2. PMID 10407780, 9920399, 7923814, 9568246.
- cis,cis-palmito-7,10-dienoyl-CoA + FAD → FADH2 + trans,cis,cis-2,7,10-hexadecatrienoyl-CoA in the mitochondria. HMR_3280 (EC 1.3.8.7, 1.3.8.8, 1.3.8.9, 1.3.99.-), encoded by ACADVL or ACADM or ACAD9. PMID 8973539, 10407780, 11356167.
- H2O + trans,cis,cis-2,7,10-hexadecatrienoyl-CoA → (3S)-3-hydroxy-cis,cis-palmito-7,10-dienoyl-CoA in the mitochondria. HMR_3281 (EC 4.2.1.17), encoded by HADHA and EHHADH and ECHS1. PMID 9920399, 9568246, 7923814, 10407780, 7775433.
- (3S)-3-hydroxy-cis,cis-palmito-7,10-dienoyl-CoA + NAD+ → 3-oxo-cis,cis-7,10-hexadecadienoyl-CoA + H+ + NADH in the mitochondria. HMR_3282 (EC 1.1.1.35, 1.1.1.211), encoded by HSD17B10 and HADHA and HADH. PMID 10407780, 7775433.
- 3-oxo-cis,cis-7,10-hexadecadienoyl-CoA + CoA → acetyl-CoA + cis,cis-myristo-5,8-dienoyl-CoA in the mitochondria. HMR_3283 (EC 2.3.1.16, 1.1.1.211), encoded by HADHA and HADHB and ACAA2. PMID 10407780, 9568246, 7923814, 9920399, 7775433.
- cis,cis-myristo-5,8-dienoyl-CoA + FAD → FADH2 + trans-2-cis,cis-5,8-tetradecatrienoyl-CoA in the mitochondria. HMR_3284 (EC 1.3.8.7, 1.3.8.8, 1.3.8.9, 1.3.99.-), encoded by ACADVL or ACADM or ACAD9. PMID 8973539, 10407780, 11356167.
- H2O + trans-2-cis,cis-5,8-tetradecatrienoyl-CoA → 3(S)-hydroxy-(5Z,8Z)-tetradecadienoyl-CoA in the mitochondria. HMR_3285 (EC 4.2.1.17), encoded by HADHA and EHHADH and ECHS1.
- 3(S)-hydroxy-(5Z,8Z)-tetradecadienoyl-CoA + NAD+ → 3-oxo-cis,cis-5,8-tetradecadienoyl-CoA + H+ + NADH in the mitochondria. HMR_3286 (EC 1.1.1.35, 1.1.1.211), encoded by HSD17B10 and HADHA and HADH.
- 3-oxo-cis,cis-5,8-tetradecadienoyl-CoA + CoA → acetyl-CoA + cis,cis-3,6-dodecadienoyl-CoA in the mitochondria. HMR_3287 (EC 2.3.1.16, 1.1.1.211), encoded by HADHA and HADHB and ACAA2.
- cis,cis-3,6-dodecadienoyl-CoA + FAD → FADH2 + trans,cis-lauro-2,6-dienoyl-CoA in the mitochondria. HMR_3288 (EC 5.3.3.8, 5.3.3.-), encoded by ECH1 or ECI1 or ECI2. PMID 10407780.
- H2O + trans,cis-lauro-2,6-dienoyl-CoA → (3S)-3-hydroxydodec-cis-6-enoyl-CoA in the mitochondria. HMR_3290 (EC 4.2.1.17), encoded by HADHA and EHHADH and ECHS1. PMID 9920399, 10407780, 7923814, 9568246.
- (3S)-3-hydroxydodec-cis-6-enoyl-CoA + NAD+ → 3-oxolaur-6-cis-enoyl-CoA + H+ + NADH in the mitochondria. HMR_3292 (EC 1.1.1.35, 1.1.1.211), encoded by HSD17B10 and HADHA and HADH.
- 3-oxolaur-6-cis-enoyl-CoA + CoA → 4-cis-decenoyl-CoA + acetyl-CoA in the mitochondria. HMR_3293 (EC 2.3.1.16, 1.1.1.211), encoded by HADHA and HADHB and ACAA2. PMID 7923814, 9920399, 10407780, 9568246.
- 4-cis-decenoyl-CoA + FAD → 2-trans-4-cis-decadienoyl-CoA + FADH2 in the mitochondria. HMR_3294 (EC 1.3.8.7, 1.3.8.8, 1.3.8.9, 1.3.99.-), encoded by ACADVL or ACADM or ACAD9. PMID 8973539, 10407780, 11356167.
- 2-trans-4-cis-decadienoyl-CoA + NAD+ → H+ + NADH + trans-3-decenoyl-CoA in the mitochondria. 2, 4-Dienoyl Coenzyme A Reductase (NADPH) (EC 1.3.1.34), encoded by DECR1 or DECR2. PMID 7775433, 11356164.
- (2E)-decenoyl-CoA ⇌ trans-3-decenoyl-CoA in the mitochondria. HMR_3298 (EC 5.3.3.8), encoded by ECI1 or ECI2. PMID 11356164, 7775433.

Genes: ACADVL, ACADM, ACAD9, HADHA, EHHADH, ECHS1, HSD17B10, HADH, HADHB, ACAA2, ECH1, ECI1, ECI2, DECR1, DECR2